SRR9222196.asm1 (Gibbons-Lab/2021_microbiome_course_data): Terpenoid backbone biosynthesis
Organism: an organism or community that the file does not name
4 reactions and 2 genes.
The model file names no subsystems; reactions are grouped by the subsystem or pathway that their identifiers have in BiGG, VMH, KEGG or MetaCyc, so a group may be only a fragment of its pathway.

1. MECDPDH4E
   2-C-methyl-D-erythritol 2,4-cyclodiphosphate + Reduced ferredoxin + H+ <-> Oxidized ferredoxin + 1-hydroxy-2-methyl-2-(E)-butenyl 4-diphosphate + H2O  (cytosol)
   Genes: k141_47_401

2. 1-hydroxy-2-methyl-2-(E)-butenyl 4-diphosphate reductase (dmpp), EC 1.17.1.2
   1-hydroxy-2-methyl-2-(E)-butenyl 4-diphosphate + H+ + Nicotinamide adenine dinucleotide phosphate - reduced -> Dimethylallyl diphosphate + H2O + Nicotinamide adenine dinucleotide phosphate  (cytosol)
   Genes: k141_47_484

3. 1-hydroxy-2-methyl-2-(E)-butenyl 4-diphosphate reductase (ipdp), EC 1.17.1.2
   1-hydroxy-2-methyl-2-(E)-butenyl 4-diphosphate + H+ + Nicotinamide adenine dinucleotide phosphate - reduced -> H2O + Isopentenyl diphosphate + Nicotinamide adenine dinucleotide phosphate  (cytosol)
   Genes: k141_47_484

4. 2C-methyl-D-erythritol 2,4 cyclodiphosphate dehydratase
   2-C-methyl-D-erythritol 2,4-cyclodiphosphate + Nicotinamide adenine dinucleotide phosphate - reduced -> 1-hydroxy-2-methyl-2-(E)-butenyl 4-diphosphate + H2O + Nicotinamide adenine dinucleotide phosphate  (cytosol)
   Genes: k141_47_401